Organism: Escherichia coli (strain B / REL606)
Category: Metabolite Pathway / Metabolic
Propagated by homology from SMP0000994

## Summary
The biosynthesis of Valine and L-leucine from pyruvic acid starts with pyruvic acid interacting with a hydrogen ion through a acetolactate synthase / acetohydroxybutanoate synthase resulting in a release of a carbon dioxide, a (S)-2-acetolactate. The latter compound then interacts with a hydrogen ion through a NADPH-driven acetohydroxy acid isomeroreductase resulting in the release of a NADP, a (R) 2,3-dihydroxy-3-methylvalerate. The latter compound is then dehydrated by a dihydroxy acid dehydratase resulting in the release of a water molecule an 3-methyl-2-oxovaleric acid. The 3-methyl-2-oxovaleric acid can produce an L-valine by interacting with a L-glutamic acid through a Valine Transaminase resulting in the release of a Oxoglutaric acid and a L-valine. The 3-methyl-2-oxovaleric acid then interacts with an acetyl-CoA and a water molecule through a 2-isopropylmalate synthase resulting in the release of a hydrogen ion, a Coenzyme A and a 2-Isopropylmalic acid. The isopropylimalic acid is then hydrated by interacting with a isopropylmalate isomerase resulting in a 3-isopropylmalate. This compound then interacts with an NAD driven 3-isopropylmalate dehydrogenase resulting in a NADH, a hydrogen ion and a 2-isopropyl-3-oxosuccinate. The latter compound then interacts with hydrogen ion spontaneously resulting in a carbon dioxide and a ketoleucine. The ketoleucine then interacts with a L-glutamic acid through a branched-chain amino-acid aminotransferase resulting in the oxoglutaric acid and L-leucine.

## References
PMID 6308579, PMID 1630901, PMID 9278503, PMID 3003115, PMID 1379743, PMID 7771772, PMID 3315862, PMID 3550695, PMID 16738553, PMID 3897211, PMID 392469, PMID 2124684

Pathway: Secondary Metabolites: Valine and L-Leucine Biosynthesis from Pyruvate (SMP0462755)